Citrate cycle (TCA cycle) in an organism or community that the file does not name
Subsystem of iNovo_hypo_demeth_2022 (GLBRC/iNovo), a genome-scale metabolic model of an organism or community that the file does not name. It holds 11 reactions and 15 genes.
The model file names no subsystems; reactions are grouped by the subsystem or pathway that their identifiers have in BiGG, VMH, KEGG or MetaCyc, so a group may be only a fragment of its pathway.

reaction | equation | compartment | EC | gene rule | PMID
R00268: oxalosuccinate carboxy-lyase (2-oxoglutarate-forming) | Oxalosuccinate <-> 2-Oxoglutarate + Carbon dioxide | cytosol | - | SARO_RS06410 | -
R01197: 2-oxoglutarate:ferredoxin oxidoreductase (decarboxylating) | 2 oxidized ferredoxin + 2-Oxoglutarate + CoA -> 2 reduced ferredoxin + Succinyl-CoA + Carbon dioxide + 2 H+ | cytosol | - | SARO_RS08795 or SARO_RS08800 | -
R00405: Succinate:CoA ligase (ADP-forming) | ATP + Succinate + CoA <-> ADP + Orthophosphate + Succinyl-CoA | cytosol | - | SARO_RS05890 or SARO_RS16100 | -
R00342: (S)-malate:NAD+ oxidoreductase | (S)-Malate + NAD+ <-> Oxaloacetate + NADH + H+ | cytosol | - | SARO_RS05895 | -
R00352: acetyl-CoA:oxaloacetate C-acetyltransferase (thioester-hydrolysing) | Acetyl-CoA + ADP + Orthophosphate + Oxaloacetate -> ATP + Citrate + CoA | cytosol | - | SARO_RS10220 | -
R01325: citrate hydro-lyase (cis-aconitate-forming) | Citrate <-> cis-Aconitate + water | cytosol | - | SARO_RS02125 | -
R01900: isocitrate hydro-lyase (cis-aconitate-forming) | Isocitrate <-> cis-Aconitate + water | cytosol | - | SARO_RS02125 | -
R00344: pyruvic carboxylase | ATP + Pyruvate + Bicarbonate + H+ -> ADP + Orthophosphate + Oxaloacetate | cytosol | - | not_added | -
R01082: (S)-malate hydro-lyase (fumarate-forming) | (S)-Malate <-> Fumarate + water | cytosol | - | SARO_RS00935 or SARO_RS08500 | -
R02164a: succinate:quinone oxidoreductase1 | Ubiquinone-8 + Succinate <-> Ubiquinone-8, reduced + Fumarate | cytosol | - | SARO_RS08730 or SARO_RS08735 or SARO_RS08740 or SARO_RS11690 | -
R01899: Isocitrate:NADP+ oxidoreductase (decarboxylating) | Isocitrate + NAD+ -> 2-Oxoglutarate + Carbon dioxide + NADH + H+ | cytosol | - | SARO_RS06410 | -

Genes: SARO_RS06410, SARO_RS05895, not_added, SARO_RS10220, SARO_RS05890, SARO_RS16100, SARO_RS00935, SARO_RS08500, SARO_RS08795, SARO_RS08800, SARO_RS02125, SARO_RS08730, SARO_RS08735, SARO_RS08740, SARO_RS11690